Pathway: Arginine biosynthesis - Aminobacter sp. MDW-2
KEGG pathway amiw00220
Organism: Aminobacter sp. MDW-2 (Prokaryotes > Bacteria > Alphaproteobacteria > Aminobacter)
Projected from a reference pathway through KEGG orthologs, so not all of it need apply to this organism.
Only part of this genome's gene assignments is listed here.
Class: Metabolism > Amino acid metabolism

Ornithine-ammonia cycle (module M00978, partly present):
Step 1: Ammonia => L-Glutamine. Reaction R00253.
Step 2: L-Glutamine => Carbamoyl phosphate. 2 ATP + L-Glutamine + HCO3- + H2O <=> 2 ADP + Orthophosphate + L-Glutamate + Carbamoyl phosphate (R00575, EC 6.3.5.5). Catalysed by carbamoyl-phosphate synthase large subunit: carB (H5P29_13040); carbamoyl-phosphate synthase small subunit: carA (H5P29_13140).
Step 3: Carbamoyl phosphate => L-Citrulline. Carbamoyl phosphate + L-Ornithine <=> Orthophosphate + L-Citrulline (R01398, EC 2.1.3.3). Catalysed by ornithine carbamoyltransferase: argF (H5P29_27700).
Step 4: L-Citrulline => N-(L-Arginino)succinate. Reaction R01954.
Step 5: N-(L-Arginino)succinate => L-Arginine. N-(L-Arginino)succinate <=> Fumarate + L-Arginine (R01086, EC 4.3.2.1). Catalysed by argininosuccinate lyase: argH (H5P29_09560).
Step 6: L-Arginine => CO2 + Ammonia. Reaction R13308.

Further reactions:
  N-Acetyl-L-glutamate => N-Acetyl-L-glutamate 5-phosphate. ATP + N-Acetyl-L-glutamate <=> ADP + N-Acetyl-L-glutamate 5-phosphate (R02649, EC 2.7.2.8). Catalysed by acetylglutamate kinase: argB (H5P29_28365).
  N-Acetyl-L-glutamate 5-phosphate => N-Acetyl-L-glutamate 5-semialdehyde. N-Acetyl-L-glutamate 5-semialdehyde + Orthophosphate + NADP+ <=> N-Acetyl-L-glutamate 5-phosphate + NADPH + H+ (R03443, EC 1.2.1.38). Catalysed by N-acetyl-gamma-glutamyl-phosphate reductase: argC (H5P29_20945).
  L-Glutamine => Ammonia. L-Glutamine + H2O <=> L-Glutamate + Ammonia (R00256, EC 3.5.1.2, 6.3.5.5). Catalysed by carbamoyl-phosphate synthase large subunit: carB; carbamoyl-phosphate synthase small subunit: carA; phosphoribosylformylglycinamidine synthase subunit PurQ / glutaminase: purQ (H5P29_20410).
  Urea => Ammonia + HCO3-. Urea + 2 H2O <=> HCO3- + 2 Ammonia (R13420, EC 3.5.1.5). Catalysed by urease subunit alpha: ureC (H5P29_02595), ureC (H5P29_28980); urease subunit gamma: H5P29_02575.
